One subsystem of Path2Models BMID000000142163, a genome-scale metabolic model of Turneriella parva (strain ATCC BAA-1111 / DSM 21527 / NCTC 11395 / H): 24 reactions and 11 genes.
The model assigns no subsystems; reactions are grouped by the KEGG pathway of their KEGG reaction, so a group may be only a fragment of its pathway. Arrows are two-way because the pipeline did not curate directions.

reaction | equation | compartment | EC | gene rule | PMID
R03898 | H2O + citraconate(2-) <-> D-erythro-3-methylmalate(2-) | intracellular | 4.2.1.35 | Turpa_3138 or Turpa_3139 | -
(2R,3S)-3-methylmalate:NAD+ oxidoreductase | NADH(2-) + CO(2) + 2-oxobutanoate <-> D-erythro-3-methylmalate(2-) + NAD(+) | intracellular | 1.1.1.85, 1.1.1.n5 | Turpa_1971 | -
3-Isopropylmalate:NAD+ oxidoreductase | H(+) + NADH(2-) + (2S)-2-isopropyl-3-oxosuccinate(2-) <-> NAD(+) + (2R,3S)-3-isopropylmalate(2-) | intracellular | 1.1.1.85 | Turpa_1971 | -
3-Isopropylmalate hydro-lyase | (2R,3S)-3-isopropylmalate(2-) <-> 2-isopropylmaleate(2-) + H2O | intracellular | 4.2.1.33 | Turpa_3138 or Turpa_3139 | -
2-Isopropylmalate hydro-lyase | (2S)-2-isopropylmalate(2-) <-> 2-isopropylmaleate(2-) + H2O | intracellular | 4.2.1.33 | Turpa_3138 or Turpa_3139 | -
L-leucine:NAD+ oxidoreductase (deaminating) | H(+) + NADH(2-) + NH4(+) + 4-methyl-2-oxopentanoate <-> L-leucine zwitterion + H2O + NAD(+) | intracellular | 1.4.1.9 | Turpa_2852 | -
L-Leucine:2-oxoglutarate aminotransferase | 4-methyl-2-oxopentanoate + L-glutamate <-> L-leucine zwitterion + 2-oxoglutarate | intracellular | 2.6.1.42, 2.6.1.6, 2.6.1.67 | Turpa_2852 | -
L-Valine:2-oxoglutarate aminotransferase | 3-methyl-2-oxobutanoate + L-glutamate <-> L-valine zwitterion + 2-oxoglutarate | intracellular | 2.6.1.42, 2.6.1.6 | Turpa_2852 | -
L-Isoleucine:2-oxoglutarate aminotransferase | 2-oxoglutarate + L-isoleucine zwitterion <-> (S)-3-methyl-2-oxovalerate + L-glutamate | intracellular | 2.6.1.42, 2.6.1.67 | Turpa_2852 | -
(R)-2,3-Dihydroxy-3-methylpentanoate hydro-lyase | H2O + (S)-3-methyl-2-oxovalerate <-> (2R,3R)-2,3-dihydroxy-3-methylpentanoate | intracellular | 4.2.1.9 | Turpa_3106 | -
(R)-2,3-Dihydroxy-3-methylpentanoate:NADP+ oxidoreductase (isomerizing) | H(+) + (R)-3-hydroxy-3-methyl-2-oxopentanoate + NADPH <-> (2R,3R)-2,3-dihydroxy-3-methylpentanoate + NADP(+) | intracellular | 1.1.1.86 | Turpa_2291 | -
(R)-2,3-Dihydroxy-3-methylbutanoate:NADP+ oxidoreductase (isomerizing) | H(+) + 3-hydroxy-3-methyl-2-oxobutanoate + NADPH <-> NADP(+) + 2,3-dihydroxy-3-methylbutanoate | intracellular | 1.1.1.86 | Turpa_2291 | -
2,3-Dihydroxy-3-methylbutanoate hydro-lyase | 2,3-dihydroxy-3-methylbutanoate <-> H2O + 3-methyl-2-oxobutanoate | intracellular | 4.2.1.9 | Turpa_3106 | -
acetyl-CoA:3-methyl-2-oxobutanoate C-acetyltransferase (thioester-hydrolysing, carboxymethyl-forming) | H2O + acetyl-CoA(4-) + 3-methyl-2-oxobutanoate <-> H(+) + CoA + (2S)-2-isopropylmalate(2-) | intracellular | 2.3.3.13, 4.1.3.12 | Turpa_3611 | -
L-Valine:pyruvate aminotransferase | 3-methyl-2-oxobutanoate + L-alanine zwitterion <-> L-valine zwitterion + pyruvate | intracellular | 2.6.1.66 | Turpa_2852 | -
R07399 | H2O + acetyl-CoA(4-) + pyruvate <-> H(+) + CoA + D-citramalate(2-) | intracellular | 2.3.1.182 | Turpa_3844 | -
(R)-2-Methylmalate hydro-lyase | H2O + citraconate(2-) <-> D-citramalate(2-) | intracellular | 4.2.1.35 | Turpa_3138 or Turpa_3139 | -
pyruvate:2-oxobutanoate acetaldehydetransferase (decarboxylating) | H(+) + 2-oxobutanoate + pyruvate <-> (S)-2-hydroxy-2-ethyl-3-oxobutanoate + CO(2) | intracellular | 2.2.1.6, 4.1.3.18 | Turpa_0408 or Turpa_0677 or Turpa_3281 | -
(S)-2-Aceto-2-hydroxybutanoate:NADP+ oxidoreductase (isomerizing) | (S)-2-hydroxy-2-ethyl-3-oxobutanoate <-> (R)-3-hydroxy-3-methyl-2-oxopentanoate | intracellular | 1.1.1.86, 5.4.99.3 | Turpa_2291 | -
pyruvate:pyruvate acetaldehydetransferase (decarboxylating) | H(+) + 2 pyruvate <-> CO(2) + 2-acetyllactate | intracellular | 2.2.1.6, 4.1.3.18 | Turpa_0408 or Turpa_0677 or Turpa_3281 | -
2-Acetolactate methylmutase | 3-hydroxy-3-methyl-2-oxobutanoate <-> 2-acetyllactate | intracellular | 1.1.1.86, 5.4.99.3 | Turpa_2291 | -
R01652 | H(+) + (2S)-2-isopropyl-3-oxosuccinate(2-) <-> CO(2) + 4-methyl-2-oxopentanoate | intracellular | 1.1.1.85 | Turpa_1971 | -
L-Valine:NAD+ oxidoreductase(deaminating) | H(+) + NADH(2-) + NH4(+) + 3-methyl-2-oxobutanoate <-> L-valine zwitterion + H2O + NAD(+) | intracellular | 1.4.1.23, 1.4.1.9 | Turpa_2852 | -
L-Isoleucine:NAD+ oxidoreductase(deaminating) | H2O + L-isoleucine zwitterion + NAD(+) <-> H(+) + NADH(2-) + NH4(+) + (S)-3-methyl-2-oxovalerate | intracellular | 1.4.1.9 | Turpa_2852 | -

Genes: Turpa_2852, Turpa_3844, Turpa_3138, Turpa_3139, Turpa_1971, Turpa_2291, Turpa_3611, Turpa_3106, Turpa_0408, Turpa_0677, Turpa_3281

Subsystem: Valine, leucine and isoleucine biosynthesis